Peptidoglycan biosynthesis in Holzapfeliella floricola DSM 23037 = JCM 16512
Subsystem of Lactobacillus floricola DSM 23037 = JCM 16512 (Tjmoutinho/Lactobacillus), a genome-scale metabolic model of Holzapfeliella floricola DSM 23037 = JCM 16512. It holds 7 reactions and 8 genes.
The model file names no subsystems; reactions are grouped by the subsystem or pathway that their identifiers have in BiGG, VMH, KEGG or MetaCyc, so a group may be only a fragment of its pathway.

1. UDP-N-acetylmuramoyl-L-alanyl-D-glutamate:L-lysine gamma-ligase (ADP-forming) (rxn02009_c), EC 6.3.2.7
   ATP + L-Lysine + UDP-N-acetylmuramoyl-L-alanyl-D-glutamate <=> ADP + Phosphate + H+ + UDP-N-acetylmuramoyl-L-alanyl-D-glutamyl-L-lysine  (cytosol)
   Genes: 1423744_._3_._peg_._1567

2. Undecaprenyl-diphosphate phosphohydrolase (rxn03901_c), EC 3.6.1.27
   H2O + Bactoprenyl diphosphate => Phosphate + 2 H+ + Undecaprenylphosphate  (cytosol)
   Genes: 1423744_._3_._peg_._74

3. UDPMurAc(oyl-L-Ala-D-gamma-Glu-L-Lys-D-Ala-D-Ala):undecaprenyl-phosphate phospho-N-acetylmuramoyl-pentapeptide-transferase (rxn03903_c), EC 2.7.8.13
   Undecaprenylphosphate + UDPMurAc(oyl-L-Ala-D-gamma-Glu-L-Lys-D-Ala-D-Ala) <=> UMP + MurAc(oyl-L-Ala-D-gamma-Glu-L-Lys-D-Ala-D-Ala)-diphospho- undecaprenol  (cytosol)
   Genes: 1423744_._3_._peg_._521 or 1423744_._3_._peg_._523

4. UDP-N-acetylmuramoyl-L-alanyl-gamma-D-glutamyl-meso-2,6-diaminopimeloyl-D-alanyl-D-alanine:undecaprenyl-phosphate phospho-N-acetylmuramoyl-pentapeptide-transferase (rxn03904_c), EC 2.7.8.13
   Undecaprenylphosphate + UDP-N-acetylmuramoyl-L-alanyl-D-glutamyl-6-carboxy-L-lysyl-D-alanyl- D-alanine <=> UMP + Undecaprenyl-diphospho-N-acetylmuramoyl-L-alanyl-D-glutamyl-meso-2-6-diaminopimeloyl-D-alanyl-D-alanine  (cytosol)
   Genes: 1423744_._3_._peg_._521 or 1423744_._3_._peg_._523

5. UDP-N-acetyl-D-glucosamine:undecaprenyl-diphospho-N-acetylmuramoyl-L-alanyl-gamma-D-glutamyl-meso-2,6-diaminopimeloyl-D-alanyl-D-alanine 4-beta-N-acetylglucosaminlytransferase (rxn03408_c), EC 2.4.1.227
   UDP-N-acetylglucosamine + Undecaprenyl-diphospho-N-acetylmuramoyl-L-alanyl-D-glutamyl-meso-2-6-diaminopimeloyl-D-alanyl-D-alanine <=> UDP + Undecaprenyl-diphospho-N-acetylmuramoyl--N-acetylglucosamine-L-ala-D-glu-meso-2-6-diaminopimeloyl-D-ala-D-ala  (cytosol)
   Genes: 1423744_._3_._peg_._515 or 1423744_._3_._peg_._516

6. UDP-N-acetyl-D-glucosamine:N-acetyl-alpha-D-muramyl(oyl-L-Ala-gamma-D-Glu-L-Lys-D-Ala-D-Ala)-diphosphoundecaprenol 4-beta-N-acetylglucosaminlytransferase (rxn03933_c), EC 2.4.1.227
   UDP-N-acetylglucosamine + MurAc(oyl-L-Ala-D-gamma-Glu-L-Lys-D-Ala-D-Ala)-diphospho- undecaprenol <=> UDP + Undecaprenyl-diphospho-N-acetylmuramoyl-(N-acetylglucosamine)-L-alanyl-gamma-D-glutamyl-L-lysyl-D-alanyl-D-alanine  (cytosol)
   Genes: 1423744_._3_._peg_._515 or 1423744_._3_._peg_._516

7. Undecaprenyl-diphospho-N-acetylmuramoyl-(N-acetylglucosamine)-L-alanyl-gamma-D-glutamyl-L-lysyl-D-alanyl-D-alanine:ammonia ligase (ADP-forming) (rxn03407_c), EC 6.3.5.-
   ATP + NH3 + Undecaprenyl-diphospho-N-acetylmuramoyl-(N-acetylglucosamine)-L-alanyl-gamma-D-glutamyl-L-lysyl-D-alanyl-D-alanine => ADP + Phosphate + H+ + Undecaprenyl-diphospho-N-acetylmuramoyl-(N-acetylglucosamine)-L-alanyl-D-isoglutaminyl-L-lysyl-D-alanyl-D-alanine  (cytosol)
   Genes: 1423744_._3_._peg_._1576 or 1423744_._3_._peg_._1577